Anaplerotic Reactions in an organism or community that the file does not name
Subsystem of BbovisT2Bo (maureencarey/paradigm), a genome-scale metabolic model of an organism or community that the file does not name. It holds 4 reactions and 3 genes.
The model file names no subsystems; reactions are grouped by the subsystem or pathway that their identifiers have in BiGG, VMH, KEGG or MetaCyc, so a group may be only a fragment of its pathway.

- H2O + Diphosphate => H+ + 2 Phosphate in the cytoplasm. Inorganic diphosphatase (EC 3.6.1.1), encoded by BBOV_III010840-t26_1-p1.
- Acetyl-CoA + Glyoxylate + H2O => Coenzyme A + H+ + L-Malate in the cytoplasm. Malate synthase (EC 2.3.3.9), no gene assigned.
- ATP + Oxaloacetate => ADP + CO2 + Phosphoenolpyruvate in the cytoplasm. Phosphoenolpyruvate carboxykinase (EC 4.1.1.49), encoded by BBOV_I003550-t26_1-p1.
- CO2 + H2O + Phosphoenolpyruvate => H+ + Oxaloacetate + Phosphate in the cytoplasm. Phosphoenolpyruvate carboxylase (EC 4.1.1.31), encoded by BBOV_II002090-t26_1-p1.